One subsystem of AGORA2 Escherichia coli TW10598, a genome-scale metabolic model of Escherichia coli TW10598, version 2.01: 8 reactions and 10 genes.

1. Adenosine phosphosulfate reductase (Menaquinol), EC 1.8.4.8
   Menaquinol 8 + Phosphoadenosine phosphosulfate => 2 H+ + Menaquinone 8 + adenosine 3,5-bismonophosphate(4-) + Sulfite  (cytosol)
   Genes: 913091.3.1793_12.peg

2. sulfite reductase (NADPH2), EC 1.8.1.2
   5 H+ + 3 NADPH + Sulfite => 3 H2O + Hydrogen sulfide + 3 NADP+  (cytosol)
   Genes: 913091.3.1791_15.peg or 913091.3.1792_14.peg

3. Thiosulfate Sulfurtransferase, EC 2.8.1.1
   hydrogen cyanide + thiosulfate(2-) <=> H+ + Sulfite + thiocyanate  (cytosol)
   Genes: TW10598_RS21390

4. Sulfate adenyltransferase, EC 2.7.7.4
   ATP + GTP + H2O + sulfate => 5-adenylyl sulfate(2-) + GDP + phosphate + Diphosphate  (cytosol)
   Genes: TW10598_RS17580 and TW10598_RS17585

5. Taurine dioxygenase, EC 1.14.11.17
   2-Oxoglutarate + O2 + Taurine => Aminoacetaldehyde + CO2 + H+ + Sulfite + Succinate  (cytosol)
   Genes: TW10598_RS03835

6. FMN-dependent monooxygenase taurine
   Reduced FMN + O2 + Taurine => Aminoacetaldehyde + FMN + H2O + H+ + Sulfite  (cytosol)
   Genes: TW10598_RS07315

7. AMP,sulfite:thioredoxin-disulfide oxidoreductase(adenosine-5-phosphosulfate-forming), EC 1.8.4.10
   H2O + Phosphoadenosine phosphosulfate + Reduced thioredoxin => AMP + 2 H+ + phosphate + Sulfite + Oxidized thioredoxin  (cytosol)
   Genes: TW10598_RS17640 and unknown gene

8. Thioredoxin reductase (EC 1.8.1.9)
   H+ + NADPH + Oxidized thioredoxin <=> NADP+ + Reduced thioredoxin  (cytosol)
   Genes: TW10598_RS07060

Genes: 913091.3.1793_12.peg, TW10598_RS17640, TW10598_RS17580, TW10598_RS17585, 913091.3.1791_15.peg, 913091.3.1792_14.peg, TW10598_RS03835, TW10598_RS07315, TW10598_RS21390, TW10598_RS07060

Subsystem: Sulfur metabolism